One subsystem of Gut microbiome atlas model msp_0176, a genome-scale metabolic model of Prevotella sp. P4-65 & P4-76 & P5-60 & P5-119 & P5-125 & CAG:592 (metagenomic species pangenome msp_0176): 18 reactions.
The model file names no subsystems; reactions are grouped by the subsystem or pathway that their identifiers have in BiGG, VMH, KEGG or MetaCyc, so a group may be only a fragment of its pathway.

1. L-Tyrosine:tRNA(Tyr) ligase (AMP-forming), EC 6.1.1.1
   ATP + H+ + L-Tyrosine + tRNA(Tyr) => PPi + AMP + L-Tyrosyl-tRNA(Tyr)  (cytosol)

2. L-Alanine:tRNA(Ala) ligase (AMP-forming), EC 6.1.1.7
   ATP + L-Alanine + H+ + tRNA(Ala) => PPi + AMP + L-Alanyl-tRNA  (cytosol)

3. L-Arginine:tRNA(Arg) ligase (AMP-forming), EC 6.1.1.19
   ATP + L-Arginine + H+ + tRNA(Arg) => PPi + AMP + L-Arginyl-tRNA  (cytosol)

4. L-Asparagine:tRNA(Asn) ligase (AMP-forming), EC 6.1.1.22
   ATP + H+ + L-Asparagine + tRNA(Asn) => PPi + AMP + Asn-tRNA(Asn)  (cytosol)

5. L-Cysteine:tRNA(Cys) ligase (AMP-forming), EC 6.1.1.16
   ATP + H+ + L-Cysteine + tRNA(Cys) => PPi + AMP + L-Cysteinyl-tRNA(Cys)  (cytosol)

6. L-Glutamine:tRNA(Gln) ligase (AMP-forming), EC 6.1.1.18
   ATP + L-Glutamine + H+ + tRNA(Gln) => PPi + AMP + Gln-tRNA(Gln)  (cytosol)

7. Glycine:tRNA(Gly) ligase (AMP-forming), EC 6.1.1.14
   ATP + Glycine + H+ + tRNA(Gly) => PPi + AMP + Glycyl-tRNA(Gly)  (cytosol)

8. L-Histidine:tRNA(His) ligase (AMP-forming), EC 6.1.1.21
   ATP + H+ + L-Histidine + tRNA(His) => PPi + AMP + L-Histidyl-tRNA(His)  (cytosol)

9. L-Isoleucine:tRNA(Ile) ligase (AMP-forming), EC 6.1.1.5
   ATP + H+ + L-Isoleucine + tRNA(Ile) => PPi + AMP + L-Isoleucyl-tRNA(Ile)  (cytosol)

10. L-Leucine:tRNA(Leu) ligase (AMP-forming), EC 6.1.1.4
   ATP + H+ + L-Leucine + tRNA(Leu) => PPi + AMP + L-Leucyl-tRNA  (cytosol)

11. L-Methionine:tRNAMet ligase (AMP-forming), EC 6.1.1.10
   ATP + L-Methionine + H+ + tRNA(Met) => PPi + AMP + L-Methionyl-tRNA  (cytosol)

12. L-Phenylalanine:tRNA(Ala) ligase (AMP-forming), EC 6.1.1.20
   ATP + L-Phenylalanine + H+ + tRNA(Phe) => PPi + AMP + L-Phenylalanyl-tRNA(Phe)  (cytosol)

13. L-Proline:tRNA(Pro) ligase (AMP-forming), EC 6.1.1.15
   ATP + H+ + L-Proline + tRNA(Pro) => PPi + AMP + L-Prolyl-tRNA(Pro)  (cytosol)

14. L-Serine:tRNA(Ser) ligase (AMP-forming), EC 6.1.1.11
   ATP + L-Serine + tRNA(Ser) => PPi + AMP + L-Seryl-tRNA(Ser)  (cytosol)

15. L-Threonine:tRNA(Thr) ligase (AMP-forming), EC 6.1.1.3
   ATP + L-Threonine + tRNA(Thr) => PPi + AMP + L-Threonyl-tRNA(Thr)  (cytosol)

16. L-Tryptophan -tRNA(Trp) ligase (AMP-forming), EC 6.1.1.2
   ATP + L-Tryptophan + H+ + tRNA(Trp) => PPi + AMP + L-Tryptophanyl-tRNA(Trp)  (cytosol)

17. L-Valine:tRNAVal ligase (AMP-forming), EC 6.1.1.9
   ATP + H+ + L-Valine + tRNA(Val) => PPi + AMP + L-Valyl-tRNA(Val)  (cytosol)

18. L-Aspartate:tRNA(Asp) ligase (AMP-forming), EC 6.1.1.12, 6.1.1.23
   ATP + L-Aspartate + H+ + tRNA(Asp) => PPi + AMP + L-Aspartyl-tRNA(Asp)  (cytosol)

Subsystem: Aminoacyl-tRNA biosynthesis